Alanine, aspartate and glutamate metabolism - Streptomyces sp. CA-256286
KEGG pathway stcz00250
Organism: Streptomyces sp. CA-256286 (Prokaryotes > Bacteria > Actinomycetota > Streptomyces)
Projected from a reference pathway through KEGG orthologs, so not all of it need apply to this organism.
Only part of this genome's gene assignments is listed here.
Class: Metabolism > Amino acid metabolism

[GABA (gamma-Aminobutyrate) shunt (module M00027, complete in this genome)]
(1) L-Glutamate => 4-Aminobutanoate. L-Glutamate <=> 4-Aminobutanoate + CO2 (R00261, EC 4.1.1.15). Catalysed by glutamate decarboxylase: JHY03_30220.
(2) 4-Aminobutanoate <=> Succinate semialdehyde. 4-Aminobutanoate + 2-Oxoglutarate <=> Succinate semialdehyde + L-Glutamate (R01648, EC 2.6.1.19). Catalysed by 4-aminobutyrate aminotransferase / (S)-3-amino-2-methylpropionate transaminase / 5-aminovalerate transaminase: gabT (JHY03_53340).
(3) Succinate semialdehyde => Succinate. Succinate semialdehyde + NAD+ + H2O <=> Succinate + NADH + H+ (R00713, EC 1.2.1.16). Catalysed by succinate-semialdehyde dehydrogenase / glutarate-semialdehyde dehydrogenase: gabD2 (JHY03_44040). Alternatively: Succinate semialdehyde + NADP+ + H2O <=> Succinate + NADPH + H+ (R00714, EC 1.2.1.16, 1.2.1.79). Catalysed by succinate-semialdehyde dehydrogenase / glutarate-semialdehyde dehydrogenase: gabD2.

[Further reactions]
* L-Glutamate <=> Ammonia + 2-Oxoglutarate. L-Glutamate + NADP+ + H2O <=> 2-Oxoglutarate + Ammonia + NADPH + H+ (R00248, EC 1.4.1.13). Catalysed by glutamate synthase (NADPH) large chain: JHY03_15000; glutamate synthase (NADPH) small chain: gltD (JHY03_14990).
* L-Glutamine + 2-Oxoglutarate => L-Glutamate. 2 L-Glutamate + NADP+ <=> L-Glutamine + 2-Oxoglutarate + NADPH + H+ (R00114, EC 1.4.1.13). Catalysed by glutamate synthase (NADPH) large chain: JHY03_15000; glutamate synthase (NADPH) small chain: gltD.
* L-Glutamine => Ammonia + L-Glutamate. L-Glutamine + H2O <=> L-Glutamate + Ammonia (R00256, EC 3.5.1.2, 6.3.5.5). Catalysed by carbamoyl-phosphate synthase large subunit: carB_1 (JHY03_09100), carB_2 (JHY03_55670); phosphoribosylformylglycinamidine synthase subunit PurQ / glutaminase: JHY03_36420.
* L-Glutamine => Carbamoyl phosphate. 2 ATP + L-Glutamine + HCO3- + H2O <=> 2 ADP + Orthophosphate + L-Glutamate + Carbamoyl phosphate (R00575, EC 6.3.5.5). Catalysed by carbamoyl-phosphate synthase large subunit: carB_1, carB_2.
* L-Glutamine => D-Glucosamine 6-phosphate. L-Glutamine + D-Fructose 6-phosphate <=> L-Glutamate + D-Glucosamine 6-phosphate (R00768, EC 2.6.1.16). Catalysed by glutamine---fructose-6-phosphate transaminase (isomerizing): glmS_1 (JHY03_23180), glmS_2 (JHY03_43600), JHY03_48730.
* (S)-1-Pyrroline-5-carboxylate <=> L-Glutamate. (S)-1-Pyrroline-5-carboxylate + NAD+ + 2 H2O <=> L-Glutamate + NADH + H+ (R00707, EC 1.2.1.88). Catalysed by 1-pyrroline-5-carboxylate dehydrogenase: pruA (JHY03_51750).
* (S)-1-Pyrroline-5-carboxylate <=> L-Glutamate. (S)-1-Pyrroline-5-carboxylate + NADP+ + 2 H2O <=> L-Glutamate + NADPH + H+ (R00708, EC 1.2.1.88). Catalysed by 1-pyrroline-5-carboxylate dehydrogenase: pruA.
* Pyruvate => L-Alanine. L-Alanine + NAD+ + H2O <=> Pyruvate + Ammonia + NADH + H+ (R00396, EC 1.4.1.1). Catalysed by alanine dehydrogenase: ald (JHY03_12330).
* L-Aspartate <=> L-Asparagine. ATP + L-Aspartate + L-Glutamine + H2O <=> AMP + Diphosphate + L-Asparagine + L-Glutamate (R00578, EC 6.3.5.4). Catalysed by asparagine synthase (glutamine-hydrolysing): asnB_1 (JHY03_17370), asnB_2 (JHY03_32180), JHY03_39010, asnB_3 (JHY03_59070).
* N-(L-Arginino)succinate => Fumarate. N-(L-Arginino)succinate <=> Fumarate + L-Arginine (R01086, EC 4.3.2.1). Catalysed by argininosuccinate lyase: argH (JHY03_10030).

[Modules complete in this genome]
* GABA (gamma-Aminobutyrate) shunt (M00027)
